KBase model GCF_001558255.1: Alanine, aspartate and glutamate metabolism
Organism: Grimontia hollisae
16 reactions and 22 genes.
The model file names no subsystems; reactions are grouped by the subsystem or pathway that their identifiers have in BiGG, VMH, KEGG or MetaCyc, so a group may be only a fragment of its pathway.

1. L-Aspartic acid:oxygen oxidoreductase (deaminating) (rxn00262_c0), EC 1.4.3.16, 1.4.3.2
   H2O + O2 + L-Aspartate → NH3 + H2O2 + Oxaloacetate  (cytosol)
   Genes: eno

2. L-Aspartate:2-oxoglutarate aminotransferase (rxn00260_c0), EC 2.6.1.1
   2-Oxoglutarate + L-Aspartate ⇌ L-Glutamate + Oxaloacetate  (cytosol)
   Genes: AL542_RS01455 and AL542_RS17945 and priC

3. L-glutamine:D-fructose-6-phosphate isomerase (deaminating) (rxn00555_c0), EC 2.6.1.16
   L-Glutamine + D-fructose-6-phosphate ⇌ L-Glutamate + D-Glucosamine phosphate  (cytosol)
   Genes: mioC

4. (S)-1-pyrroline-5-carboxylate:NAD+ oxidoreductase (rxn00503_c0), EC 1.5.1.12
   2 H2O + NAD + 1-Pyrroline-5-carboxylate ⇌ NADH + L-Glutamate + H+  (cytosol)
   Genes: AL542_RS00220

5. L-Glutamate:NAD+ oxidoreductase (deaminating) (rxn00182_c0), EC 1.4.1.2, 1.4.1.3, 1.4.1.4
   H2O + NAD + L-Glutamate ⇌ NADH + NH3 + 2-Oxoglutarate + H+  (cytosol)
   Genes: AL542_RS17010

6. 4-Aminobutanoate:2-oxoglutarate aminotransferase (rxn01204_c0), EC 2.6.1.19
   2-Oxoglutarate + GABA ⇌ L-Glutamate + 4-Oxobutanoate  (cytosol)
   Genes: AL542_RS02310 and AL542_RS03415

7. L-Glutamate:ammonia ligase (ADP-forming) (rxn00187_c0), EC 6.3.1.2
   ATP + NH3 + L-Glutamate → ADP + Phosphate + L-Glutamine + H+  (cytosol)
   Genes: bufB

8. L-aspartate:L-glutamine amido-ligase (AMP-forming) (rxn00416_c0), EC 6.3.5.4
   H2O + ATP + L-Aspartate + L-Glutamine → PPi + AMP + L-Glutamate + 2 H+ + L-Asparagine  (cytosol)
   Genes: AL542_RS04565

9. L-Glutamate:NADP+ oxidoreductase (transaminating) (rxn00085_c0), EC 1.4.1.13
   NADP + 2 L-Glutamate ⇌ NADPH + 2-Oxoglutarate + L-Glutamine + H+  (cytosol)
   Genes: AL542_RS12265 and AL542_RS12270 and AL542_RS12275 and AL542_RS12260

10. L-Glutamine amidohydrolase (rxn00189_c0), EC 3.5.1.2, 3.5.1.38, 6.3.5.4
   H2O + L-Glutamine → NH3 + L-Glutamate  (cytosol)
   Genes: metK

11. Succinate-semialdehyde:NADP+ oxidoreductase (rxn00509_c0), EC 1.2.1.16, 1.2.1.79
   H2O + NADP + 4-Oxobutanoate → NADPH + Succinate + 2 H+  (cytosol)
   Genes: AL542_RS02305 and AL542_RS03410

12. L-Alanine:glyoxylate aminotransferase (rxn00272_c0), EC 2.6.1.44
   L-Alanine + Glyoxalate ⇌ Pyruvate + Glycine  (cytosol)
   Genes: AL542_RS07960

13. L-Alanine:NAD+ oxidoreductase (deaminating) (rxn00278_c0), EC 1.4.1.1
   H2O + NAD + L-Alanine ⇌ NADH + NH3 + Pyruvate + H+  (cytosol)
   Genes: yvcK

14. L-Aspartate ammonia-lyase (rxn00347_c0), EC 3.5.1.38, 4.3.1.1
   L-Aspartate ⇌ NH3 + Fumarate  (cytosol)
   Genes: prmA

15. 2-(Nomega-L-arginino)succinate arginine-lyase (fumarate-forming) (rxn00802_c0), EC 4.3.2.1
   L-Argininosuccinate ⇌ L-Arginine + Fumarate  (cytosol)
   Genes: AL542_RS08430

16. L-Citrulline:L-aspartate ligase (AMP-forming) (rxn01434_c0), EC 6.3.4.5
   ATP + L-Aspartate + Citrulline → PPi + AMP + 2 H+ + L-Argininosuccinate  (cytosol)